# Cardiolipin Biosynthesis CL(i-14:0/i-13:0/a-25:0/i-16:0) (SMP0062069, PW063021)

Organism: Homo sapiens
Category: Disease

## Summary
Cardiolipin (CL) is an important component of the inner mitochondrial membrane where it constitutes about 20% of the total lipid composition. It is essential for the optimal function of numerous enzymes that are involved in mitochondrial energy metabolism. (Wikipedia) Cardiolipin biosynthesis occurs mainly in the mitochondria, but there also exists an alternative synthesis route for CDP-diacylglycerol that takes place in the endoplasmic reticulum. This second route may supplement this pathway. All membrane-localized enzymes are coloured dark green in the image. First, dihydroxyacetone phosphate (or glycerone phosphate) from glycolysis is used by the cytosolic enzyme glycerol-3-phosphate dehydrogenase [NAD(+)] to synthesize sn-glycerol 3-phosphate. Second, the mitochondrial outer membrane enzyme glycerol-3-phosphate acyltransferase esterifies an acyl-group to the sn-1 position of sn-glycerol 3-phosphate to form 1-acyl-sn-glycerol 3-phosphate (lysophosphatidic acid or LPA). Third, the enzyme 1-acyl-sn-glycerol-3-phosphate acyltransferase converts LPA into phosphatidic acid (PA or 1,2-diacyl-sn-glycerol 3-phosphate) by esterifying an acyl-group to the sn-2 position of the glycerol backbone. PA is then transferred to the inner mitochondrial membrane to continue cardiolipin synthesis. Fourth, magnesium-dependent phosphatidate cytidylyltransferase catalyzes the conversion of PA into CDP-diacylglycerol. Fifth, CDP-diacylglycerol--glycerol-3-phosphate 3-phosphatidyltransferase synthesizes phosphatidylglycerophosphate (PGP). Sixth, phosphatidylglycerophosphatase and protein-tyrosine phosphatase dephosphorylates PGP to form phosphatidylglycerol (PG). Last, cardiolipin synthase catalyzes the synthesis of cardiolipin by transferring a phosphatidyl group from a second CDP-diacylglycerol to PG. It requires a divalent metal cation cofactor. Newly synthesized cardiolipins undergo remodeling, a process carried out by the enzyme tafazzin. A mutated tafazzin gene disrupts this post-synthetic remodeling and causes Barth syndrome (BTHS), an X-linked human disease (PMID: 16973164). BTHS patients seem to lack acyl specificity and consequently, many potential cardiolipin species can exist (PMID: 16226238).

## Steps
1. NADH + Dihydroxyacetone phosphate + Hydrogen Ion => NAD + Glycerol 3-phosphate; enzyme: Glycerol-3-phosphate dehydrogenase [NAD(+)], cytoplasmic (GPD1)
2. Isotetradecanoyl-CoA + Glycerol 3-phosphate => Coenzyme A + LPA(i-14:0/0:0); enzyme: Glycerol-3-phosphate acyltransferase 1, mitochondrial (GPAM)
3. LPA(i-14:0/0:0) + Isotridecanoyl-CoA => PA(i-14:0/i-13:0) + Coenzyme A; enzyme: 1-acyl-sn-glycerol-3-phosphate acyltransferase epsilon (AGPAT5)
4. PA(i-14:0/i-13:0) + Cytidine triphosphate => CDP-DG(i-14:0/i-13:0) + Pyrophosphate; enzyme: Phosphatidate cytidylyltransferase 2 (CDS2); EC 2.7.7.41
5. CDP-DG(i-14:0/i-13:0) + Glycerol 3-phosphate => Cytidine monophosphate + PGP(i-14:0/i-13:0); enzyme: CDP-diacylglycerol--glycerol-3-phosphate 3-phosphatidyltransferase, mitochondrial (PGS1); EC 2.7.8.5
6. Water + PGP(i-14:0/i-13:0) => PG(i-14:0/i-13:0) + Phosphate; enzyme: Phosphatidylglycerophosphatase and protein-tyrosine phosphatase 1 (PTPMT1)
7. PG(i-14:0/i-13:0) + CDP-DG(a-25:0/i-16:0) => Cytidine monophosphate + CL(i-14:0/i-13:0/a-25:0/i-16:0); enzyme: Cardiolipin synthase (CRLS1)

## Linked pathways
Glycolysis via Dihydroxyacetone phosphate

## Proteins
Phosphatidate cytidylyltransferase 2 (CDS2, O95674); Cardiolipin synthase (CRLS1, Q9UJA2); CDP-diacylglycerol--glycerol-3-phosphate 3-phosphatidyltransferase, mitochondrial (PGS1, Q32NB8); Glycerol-3-phosphate acyltransferase 1, mitochondrial (GPAM, Q9HCL2); Glycerol-3-phosphate dehydrogenase [NAD(+)], cytoplasmic (GPD1, P21695); Phosphatidylglycerophosphatase and protein-tyrosine phosphatase 1 (PTPMT1, Q8WUK0); 1-acyl-sn-glycerol-3-phosphate acyltransferase epsilon (AGPAT5, Q9NUQ2)

## Metabolites
CDP-DG(a-25:0/i-16:0); CDP-DG(i-14:0/i-13:0); CL(i-14:0/i-13:0/a-25:0/i-16:0); Coenzyme A; Cytidine monophosphate; Cytidine triphosphate; Dihydroxyacetone phosphate; Glycerol 3-phosphate; Hydrogen Ion; Isotetradecanoyl-CoA; Isotridecanoyl-CoA; LPA(i-14:0/0:0); NAD; NADH; PA(i-14:0/i-13:0); PG(i-14:0/i-13:0); PGP(i-14:0/i-13:0); Phosphate; Pyrophosphate; Water

## References
PMID 16678169, PMID 21173190, PMID 22409430, PMID 18238778, PMID 16460752, PMID 24549054, PMID 7772607, PMID 14702039, PMID 17974005